One subsystem of model_spneumoniaeR6 (BioSystemsUM/BioISO), a genome-scale metabolic model of an organism or community that the file does not name: 6 reactions and 8 genes.

1. D-Mannose6-phosphate<=>beta-D-Fructose6-phosphate, EC 5.3.1.8
   D-Mannose 6-phosphate <-> beta-D-Fructose 6-phosphate  (cytoplasmic)
   Genes: pmi [spr0647]

2. ATP+beta-D-Fructose6-phosphate=>ADP+beta-D-Fructose1,6-bisphosphate, EC 2.7.1.11
   beta-D-Fructose 6-phosphate + ATP -> ADP + beta-D-Fructose 1,6-bisphosphate  (cytoplasmic)
   Genes: pfkA [spr0796] or fruB [spr0779] or lacC [spr1074]

3. beta-D-Fructose1,6-bisphosphate<=>Glyceronephosphate+D-Glyceraldehyde3-phosphate, EC 4.1.2.13
   beta-D-Fructose 1,6-bisphosphate <-> D-Glyceraldehyde 3-phosphate + Glycerone phosphate  (cytoplasmic)
   Genes: fba [spr0530]

4. D-Glyceraldehyde3-phosphate<=>Glyceronephosphate, EC 5.3.1.1
   D-Glyceraldehyde 3-phosphate <-> Glycerone phosphate  (cytoplasmic)
   Genes: tpiA [spr1432]

5. D-Mannitol1-phosphate+NAD+<=>beta-D-Fructose6-phosphate+NADH+H+, EC 1.1.1.17
   D-Mannitol 1-phosphate + NAD+ <-> NADH + H+ + beta-D-Fructose 6-phosphate  (cytoplasmic)
   Genes: mtlD [spr0359]

6. ATP+beta-D-Fructose=>ADP+beta-D-Fructose6-phosphate, EC 2.7.1.1, 2.7.1.4
   beta-D-Fructose + ATP -> beta-D-Fructose 6-phosphate + ADP  (cytoplasmic)
   Genes: scrK [spr1565]

Subsystem: Fructose and mannose metabolism